One subsystem of AGORA 1.03 Clostridium citroniae WAL-17108, a genome-scale metabolic model of Clostridium citroniae WAL-17108: 3 reactions and 5 genes.

reaction | equation | compartment | EC | gene rule | PMID
D-glycero-D-manno-heptose 1,7-bisphosphate phosphatase | D-Glycero-D-manno-heptose 1,7-bisphosphate + H2O => D-Glycero-D-manno-heptose 1-phosphate + phosphate | cytosol | - | g.27477.CDS.4551 | -
3-deoxy-manno-octulosonate cytidylyltransferase | CTP + 3-Deoxy-D-manno-2-octulosonate => CMP-3-deoxy-D-manno-octulosonate + Diphosphate | cytosol | 2.7.7.38 | g.27477.CDS.881 | -
dTDP-4-dehydrorhamnose reductase, reversible | dTDP-4-dehydro-6-deoxy-L-mannose(2-) + H+ + NADPH <=> dTDP-L-rhamnose + NADP+ | cytosol | - | (g.27477.CDS.4615 or g.27477.CDS.1227 or g.27477.CDS.885) or (g.27477.CDS.4615 or g.27477.CDS.885 or g.27477.CDS.1227) | -

Subsystem: Lipopolysaccharide biosynthesis